Mismatch repair - Francisella tularensis subsp. holarctica VT68
KEGG pathway ftv03430
Organism: Francisella tularensis subsp. holarctica VT68 (Prokaryotes > Bacteria > other Gammaproteobacteria > Francisella)
The steps and any description are KEGG's general ones. This genome's genes are matched to them by orthology.
Class: Genetic Information Processing > Replication and repair

[Genes]
* mutS (CH67_577): DNA mismatch repair protein MutS [K03555]
* mutL (CH67_1976): DNA mismatch repair MutL family protein [K03572]
* CH67_2062: hypothetical protein [K03657; EC 5.6.2.4]
* CH67_1070: hypothetical protein [K01141; EC 3.1.11.1]
* CH67_1083: OB-fold nucleic acid binding domain protein [K03601; EC 3.1.11.6]
* CH67_1084: hypothetical protein [K03602; EC 3.1.11.6]
* recJ (CH67_1985): single-stranded-DNA-specific exonuclease RecJ [K07462; EC 3.1.-.-]
* ssb (CH67_265): single-stranded DNA-binding family protein [K03111]
* dnaE (CH67_772): DNA polymerase III, alpha subunit [K02337; EC 2.7.7.7]
* dnaN (CH67_253): DNA polymerase III, beta subunit [K02338; EC 2.7.7.7]
* dnaX (CH67_177): DNA polymerase III, subunit gamma and tau [K02343; EC 2.7.7.7]
* holA (CH67_170): DNA polymerase III, delta subunit [K02340; EC 2.7.7.7]
* CH67_2005: hypothetical protein [K02341; EC 2.7.7.7]
* dnaQ (CH67_1344): DNA polymerase III, epsilon subunit [K02342; EC 2.7.7.7]
* CH67_485: DNA polymerase III chi subunit, HolC family protein [K02339; EC 2.7.7.7]
* ligA (CH67_996): DNA ligase, NAD-dependent [K01972; EC 6.5.1.2]
